# Viral life cycle - HIV-1 - Saccharolobus islandicus L.S.2.15
KEGG pathway sis03250
Organism: Saccharolobus islandicus L.S.2.15 (Prokaryotes > Archaea > Thermoproteota > Saccharolobus)
Genes are placed on KEGG's reference pathway by orthology. The organism may not use every step.
Class: Genetic Information Processing > Information processing in viruses

Genes
* LS215_1817: DNA-directed RNA polymerase subunit E, RpoE2 [K15171]
* LS215_1900: ribosomal protein L24 [K15172]
* LS215_1399: AAA ATPase central domain protein [K12196]
